NAD metabolism in Streptococcus pneumoniae 5185 06
Subsystem of AGORA2 Streptococcus pneumoniae 5185 06, a genome-scale metabolic model of Streptococcus pneumoniae 5185 06, version 2.01. It holds 11 reactions and 9 genes.

reaction | equation | compartment | EC | gene rule | PMID
NADK: NAD Kinase | ATP + NAD+ → ADP + H+ + NADP+ | cytosol | 2.7.1.23 | SPAR127_RS06935 | -
NADK2: NAD kinase (dTTP) | dTTP + NAD+ → dTDP + H+ + NADP+ | cytosol | 2.7.1.23 | SPAR127_RS06935 | -
NNDPR: Nicotinate-Nucleotide Diphosphorylase (Carboxylating) | 2 H+ + 5-Phospho-alpha-D-ribose 1-diphosphate + quinolinate(2-) → CO2 + Nicotinate D-ribonucleotide + Diphosphate | cytosol | 2.4.2.19 | 760868.3.1930.peg | -
NNATr: Nicotinate-Nucleotide Adenylyltransferase | ATP + H+ + Nicotinate D-ribonucleotide → Deamino-NAD+ + Diphosphate | cytosol | 2.7.7.1, 2.7.7.18 | 760868.3.1644_4.peg | -
NADS1: NAD synthase (nh3) | ATP + Deamino-NAD+ + Ammonium → AMP + H+ + NAD+ + Diphosphate | cytosol | 6.3.1.5, 6.3.5.1 | 760868.3.1101.peg | -
NNDMBRT: Nicotinate-nucleotide dimethylbenzimidazole phosphoribosyltransferase | 5,6-Dimethylbenzimidazole + Nicotinate D-ribonucleotide → N1-(5-Phospho-alpha-D-ribosyl)-5,6-dimethylbenzimidazole + H+ + Nicotinate | cytosol | 2.4.2.21 | - | -
NAPRT: NAPRTase | H+ + Nicotinate + 5-Phospho-alpha-D-ribose 1-diphosphate → Nicotinate D-ribonucleotide + Diphosphate | cytosol | 2.4.2.11 | SPAR127_RS08575 | -
NP1_r: nucleotide phosphatase | H+ + Nicotinate + alpha-D-Ribose 1-phosphate ⇌ Nicotinate D-ribonucleoside + phosphate | cytosol | 2.4.2.1 | SPAR127_RS09660 or SPAR127_RS09640 | -
NPR: NADH peroxidase | Hydrogen peroxide + H+ + NADH → 2 H2O + NAD+ | cytosol | - | SPAR127_RS08780 | -
PNP: Purine-Nucleoside Phosphorylase | phosphate + N-Ribosylnicotinamide ⇌ H+ + Nicotinamide + alpha-D-Ribose 1-phosphate | cytosol | 2.4.2.-, 2.4.2.1 | (SPAR127_RS09640 or SPAR127_RS09660) or SPAR127_RS09660 | -
NNAM: nicotinamidase | H2O + Nicotinamide → Nicotinate + Ammonium | cytosol | 3.5.1.19 | SPAR127_RS10380 | -

Genes: SPAR127_RS06935, 760868.3.1101.peg, SPAR127_RS08575, SPAR127_RS10380, 760868.3.1644_4.peg, 760868.3.1930.peg, SPAR127_RS09660, SPAR127_RS09640, SPAR127_RS08780